Thiamine metabolism in Lactobacillus fermentum (strain CECT 5716)
Subsystem of Path2Models BMID000000142065, a genome-scale metabolic model of Lactobacillus fermentum (strain CECT 5716). It holds 6 reactions and 7 genes.
The model assigns no subsystems; reactions are grouped by the KEGG pathway of their KEGG reaction, so a group may be only a fragment of its pathway. Arrows are two-way because the pipeline did not curate directions.

1. L-cysteine:[ThiI] sulfurtransferase, EC 2.8.1.7
   L-cysteine zwitterion + [Enzyme]-cysteine <-> L-alanine zwitterion + [Enzyme]-S-sulfanylcysteine  (intracellular)
   Genes: LC40_0337 or LC40_0521 or LC40_0708

2. R07461
   [Enzyme]-S-sulfanylcysteine + C15813 <-> C15814  (intracellular)
   Genes: LC40_0338

3. ATP:4-methyl-5-(2-hydroxyethyl)-thiazole 2-phosphotransferase, EC 2.7.1.50
   H(+) + ADP + 4-methyl-5-(2-phosphonatooxyethyl)thiazole(2-) <-> ATP + 5-(2-hydroxyethyl)-4-methylthiazole  (intracellular)
   Genes: LC40_0530

4. ATP:4-amino-2-methyl-5-phosphomethylpyrimidine phosphotransferase, EC 2.7.4.7
   2-Methyl-4-amino-5-hydroxymethylpyrimidine diphosphate + ADP <-> ATP + 4-amino-2-methyl-5-phosphonatomethylpyrimidine(2-)  (intracellular)
   Genes: LC40_0529

5. ATP:4-amino-5-hydroxymethyl-2-methylpyrimidine 5-phosphotransferase, EC 2.7.1.49
   H(+) + ADP + 4-amino-2-methyl-5-phosphonatomethylpyrimidine(2-) <-> ATP + 4-amino-5-hydroxymethyl-2-methylpyrimidine  (intracellular)
   Genes: LC40_0529

6. 1-Deoxy-D-xylulose-5-phosphate pyruvate-lyase (carboxylating), EC 2.2.1.7
   H(+) + pyruvate + D-glyceraldehyde 3-phosphate <-> CO(2) + 1-deoxy-D-xylulose 5-phosphate(2-)  (intracellular)
   Genes: LC40_0657

Genes: LC40_0338, LC40_0337, LC40_0521, LC40_0708, LC40_0530, LC40_0529, LC40_0657